De Novo Triacylglycerol Biosynthesis TG(14:1(9Z)/14:0/16:1(9Z)) (SMP0170457)

Organism: Rattus norvegicus
Category: Metabolite Pathway / Metabolic
Propagated by homology from SMP0020640

Description:
A triglyceride (TG, triacylglycerol, TAG, or triacylglyceride) is an ester derived from glycerol and three fatty acids. Triglycerides are the main constituents of body fat in humans and other animals, as well as vegetable fat. They are also present in the blood to enable the bidirectional transference of adipose fat and blood glucose from the liver, and are a major component of human skin oils. (Wikipedia) De novo biosynthesis of triglycerides is also known as the phosphatidic acid pathway, and it is mainly associated with the liver and adipose tissue. All membrane-localized enzymes are coloured dark green in the image. First, dihydroxyacetone phosphate (or glycerone phosphate) from glycolysis is used by the cytosolic enzyme glycerol-3-phosphate dehydrogenase [NAD(+)] to synthesize sn-glycerol 3-phosphate. Second, the mitochondrial outer membrane enzyme glycerol-3-phosphate acyltransferase esterifies an acyl-group to the sn-1 position of sn-glycerol 3-phosphate to form 1-acyl-sn-glycerol 3-phosphate (lysophosphatidic acid or LPA). The next three steps are localized to the endoplasmic reticulum membrane. The enzyme 1-acyl-sn-glycerol-3-phosphate acyltransferase converts LPA into phosphatidic acid (1,2-diacyl-sn-glycerol 3-phosphate) by esterifying an acyl-group to the sn-2 position of the glycerol backbone. Next, magnesium-dependent phosphatidate phosphatase catalyzes the conversion of phosphatidic acid into diacylglycerol. Last, the enzyme diacylglycerol O-acyltransferase synthesizes triacylglycerol from diacylglycerol and a fatty acyl-CoA.

Reactions among these elements:
1. Dihydroxyacetone phosphate + NADH => Glycerol 3-phosphate + NAD; catalysed by Glycerol-3-phosphate dehydrogenase [NAD(+)], cytoplasmic
2. Myristoleoyl-CoA + Glycerol 3-phosphate => Coenzyme A + LysoPA(14:1(9Z)/0:0); catalysed by Glycerol-3-phosphate acyltransferase (Gpat2)
3. LysoPA(14:1(9Z)/0:0) + Tetradecanoyl-CoA  => Coenzyme A + PA(14:1(9Z)/14:0); catalysed by 1-Acyl-sn-glycerol-3-phosphate acyltransferase
4. PA(14:1(9Z)/14:0) + Water => DG(14:1(9Z)/14:0/0:0) + Phosphate; catalysed by Phosphatidate phosphatase
5. DG(14:1(9Z)/14:0/0:0) + Palmitoleyl-CoA => TG(14:1(9Z)/14:0/16:1(9Z)) + Coenzyme A; catalysed by Diacylglycerol O-acyltransferase

Proteins:
Glycerol-3-phosphate dehydrogenase [NAD(+)], cytoplasmic (Gpd1, Q5I0F4)

Metabolites:
Coenzyme A; DG(14:1(9Z)/14:0/0:0); Dihydroxyacetone phosphate; Glycerol 3-phosphate; Hydrogen Ion; LysoPA(14:1(9Z)/0:0); Myristoleoyl-CoA; NAD; NADH; PA(14:1(9Z)/14:0); Palmitoleyl-CoA; Phosphate; Tetradecanoyl-CoA ; TG(14:1(9Z)/14:0/16:1(9Z)); Water

References:
PMID 15057822, PMID 22673903